Biosynthesis of secondary metabolites - Achromobacter spanius (part 1 of 3)
KEGG pathway asw01110
Organism: Achromobacter spanius (Prokaryotes > Bacteria > Betaproteobacteria > Achromobacter)
Projected from a reference pathway through KEGG orthologs, so not all of it need apply to this organism.
Class: Pathway map

[Valine/isoleucine biosynthesis, pyruvate => valine / 2-oxobutanoate => isoleucine (module M00019, complete in this genome)]
Step 1: Pyruvate <=> (S)-2-Acetolactate. (S)-2-Acetolactate + CO2 <=> 2 Pyruvate (R00226, EC 2.2.1.6). Catalysed by acetolactate synthase I/II/III large subunit: ilvB (CVS48_00075), CVS48_02400, ilvB (CVS48_05750), CVS48_11440, CVS48_13485, CVS48_13555, CVS48_13935, CVS48_18235, CVS48_20175, CVS48_25020; acetolactate synthase I/III small subunit: CVS48_00070, CVS48_29125.
Step 2: (S)-2-Acetolactate <=> 3-Hydroxy-3-methyl-2-oxobutanoic acid (R05071, EC 1.1.1.86). Catalysed by ketol-acid reductoisomerase: CVS48_00065, CVS48_29120.
Step 3: 3-Hydroxy-3-methyl-2-oxobutanoic acid <=> (R)-2,3-Dihydroxy-3-methylbutanoate. (R)-2,3-Dihydroxy-3-methylbutanoate + NADP+ <=> 3-Hydroxy-3-methyl-2-oxobutanoic acid + NADPH + H+ (R04440, EC 1.1.1.86). Catalysed by ketol-acid reductoisomerase: CVS48_00065, CVS48_29120.
- Alternative to steps 2-3: (S)-2-Acetolactate => (R)-2,3-Dihydroxy-3-methylbutanoate. (R)-2,3-Dihydroxy-3-methylbutanoate + NADP+ <=> (S)-2-Acetolactate + NADPH + H+ (R04439, EC 1.1.1.86). Catalysed by ketol-acid reductoisomerase: CVS48_00065, CVS48_29120.
Step 4: (R)-2,3-Dihydroxy-3-methylbutanoate <=> 3-Methyl-2-oxobutanoic acid. (R)-2,3-Dihydroxy-3-methylbutanoate <=> 3-Methyl-2-oxobutanoic acid + H2O (R04441, EC 4.2.1.9). Catalysed by dihydroxy-acid dehydratase: ilvD (CVS48_02585), CVS48_09255.
Step 5: 3-Methyl-2-oxobutanoic acid <=> L-Valine. L-Valine + 2-Oxoglutarate <=> 3-Methyl-2-oxobutanoic acid + L-Glutamate (R01214, EC 2.6.1.42). Catalysed by branched-chain amino acid aminotransferase: CVS48_28495.
Step 6: New starting compound: 2-Oxobutanoate <=> (S)-2-Aceto-2-hydroxybutanoate. Pyruvate + 2-Oxobutanoate <=> (S)-2-Aceto-2-hydroxybutanoate + CO2 (R08648, EC 2.2.1.6). Catalysed by acetolactate synthase I/II/III large subunit: ilvB, CVS48_02400, CVS48_11440, CVS48_13485, CVS48_13555, CVS48_13935, CVS48_18235, CVS48_20175, CVS48_25020; acetolactate synthase I/III small subunit: CVS48_00070, CVS48_29125.
Step 7: (S)-2-Aceto-2-hydroxybutanoate <=> (R)-3-Hydroxy-3-methyl-2-oxopentanoate (R05069, EC 1.1.1.86). Catalysed by ketol-acid reductoisomerase: CVS48_00065, CVS48_29120.
Step 8: (R)-3-Hydroxy-3-methyl-2-oxopentanoate <=> (R)-2,3-Dihydroxy-3-methylpentanoate. (R)-2,3-Dihydroxy-3-methylpentanoate + NADP+ <=> (R)-3-Hydroxy-3-methyl-2-oxopentanoate + NADPH + H+ (R05068, EC 1.1.1.86). Catalysed by ketol-acid reductoisomerase: CVS48_00065, CVS48_29120.
Step 9: (R)-2,3-Dihydroxy-3-methylpentanoate <=> (S)-3-Methyl-2-oxopentanoic acid. (R)-2,3-Dihydroxy-3-methylpentanoate <=> (S)-3-Methyl-2-oxopentanoic acid + H2O (R05070, EC 4.2.1.9). Catalysed by dihydroxy-acid dehydratase: ilvD, CVS48_09255.
Step 10: (S)-3-Methyl-2-oxopentanoic acid <=> L-Isoleucine. L-Isoleucine + 2-Oxoglutarate <=> (S)-3-Methyl-2-oxopentanoic acid + L-Glutamate (R02199, EC 2.6.1.42). Catalysed by branched-chain amino acid aminotransferase: CVS48_28495.

[Histidine biosynthesis, PRPP => histidine (module M00026, complete in this genome)]
Step 1: 5-Phospho-alpha-D-ribose 1-diphosphate <=> 1-(5-Phospho-D-ribosyl)-ATP. 1-(5-Phospho-D-ribosyl)-ATP + Diphosphate <=> ATP + 5-Phospho-alpha-D-ribose 1-diphosphate (R01071, EC 2.4.2.17). Catalysed by ATP phosphoribosyltransferase: CVS48_05095; ATP phosphoribosyltransferase regulatory subunit: CVS48_14745.
Step 2: 1-(5-Phospho-D-ribosyl)-ATP <=> Phosphoribosyl-AMP. 1-(5-Phospho-D-ribosyl)-ATP + H2O <=> Phosphoribosyl-AMP + Diphosphate (R04035, EC 3.6.1.31). Catalysed by phosphoribosyl-ATP pyrophosphohydrolase: CVS48_05135.
Step 3: Phosphoribosyl-AMP <=> 5-(5-Phospho-D-ribosylaminoformimino)-1-(5-phosphoribosyl)-imidazole-4-carboxamide. Phosphoribosyl-AMP + H2O <=> 5-(5-Phospho-D-ribosylaminoformimino)-1-(5-phosphoribosyl)-imidazole-4-carboxamide (R04037, EC 3.5.4.19). Catalysed by phosphoribosyl-AMP cyclohydrolase: CVS48_05130.
Step 4: 5-(5-Phospho-D-ribosylaminoformimino)-1-(5-phosphoribosyl)-imidazole-4-carboxamide <=> N-(5'-Phospho-D-1'-ribulosylformimino)-5-amino-1-(5''-phospho-D-ribosyl)-4-imidazolecarboxamide (R04640, EC 5.3.1.16). Catalysed by phosphoribosylformimino-5-aminoimidazole carboxamide ribotide isomerase: hisA (CVS48_05120).
Step 5: N-(5'-Phospho-D-1'-ribulosylformimino)-5-amino-1-(5''-phospho-D-ribosyl)-4-imidazolecarboxamide <=> D-erythro-1-(Imidazol-4-yl)glycerol 3-phosphate. N-(5'-Phospho-D-1'-ribulosylformimino)-5-amino-1-(5''-phospho-D-ribosyl)-4-imidazolecarboxamide + L-Glutamine <=> D-erythro-1-(Imidazol-4-yl)glycerol 3-phosphate + 1-(5'-Phosphoribosyl)-5-amino-4-imidazolecarboxamide + L-Glutamate (R04558, EC 4.3.2.10). Catalysed by imidazole glycerol-phosphate synthase subunit HisF: CVS48_05125; imidazole glycerol-phosphate synthase subunit HisH: CVS48_05115.
Step 6: D-erythro-1-(Imidazol-4-yl)glycerol 3-phosphate <=> 3-(Imidazol-4-yl)-2-oxopropyl phosphate. D-erythro-1-(Imidazol-4-yl)glycerol 3-phosphate <=> 3-(Imidazol-4-yl)-2-oxopropyl phosphate + H2O (R03457, EC 4.2.1.19). Catalysed by imidazoleglycerol-phosphate dehydratase: CVS48_05110.
Step 7: 3-(Imidazol-4-yl)-2-oxopropyl phosphate <=> L-Histidinol phosphate. L-Histidinol phosphate + 2-Oxoglutarate <=> 3-(Imidazol-4-yl)-2-oxopropyl phosphate + L-Glutamate (R03243, EC 2.6.1.9). Catalysed by histidinol-phosphate aminotransferase: CVS48_05105, CVS48_14720, CVS48_27515.
Step 8: L-Histidinol phosphate <=> L-Histidinol. L-Histidinol phosphate + H2O <=> L-Histidinol + Orthophosphate (R03013, EC 3.1.3.15). Catalysed by histidinol-phosphatase: CVS48_01830.
Step 9: L-Histidinol <=> L-Histidinal. L-Histidinol + NAD+ <=> L-Histidinal + NADH + H+ (R03012, EC 1.1.1.23). Catalysed by histidinol dehydrogenase: hisD (CVS48_05100).
Step 10: L-Histidinal <=> L-Histidine. L-Histidinal + H2O + NAD+ <=> L-Histidine + NADH + H+ (R01163, EC 1.1.1.23). Catalysed by histidinol dehydrogenase: hisD.

[Heme biosynthesis, plants and bacteria, glutamate => heme (module M00121, complete in this genome)]
Step 1: L-Glutamate <=> L-Glutamyl-tRNA(Glu). tRNA(Glu) + L-Glutamate + ATP <=> L-Glutamyl-tRNA(Glu) + Diphosphate + AMP (R05578, EC 6.1.1.17). Catalysed by glutamyl-tRNA synthetase: CVS48_03090.
Step 2: L-Glutamyl-tRNA(Glu) <=> (S)-4-Amino-5-oxopentanoate. L-Glutamyl-tRNA(Glu) + NADPH + H+ <=> (S)-4-Amino-5-oxopentanoate + tRNA(Glu) + NADP+ (R04109, EC 1.2.1.70). Catalysed by glutamyl-tRNA reductase: CVS48_09075.
Step 3: (S)-4-Amino-5-oxopentanoate <=> 5-Aminolevulinate. 5-Aminolevulinate <=> (S)-4-Amino-5-oxopentanoate (R02272, EC 5.4.3.8). Catalysed by glutamate-1-semialdehyde 2,1-aminomutase: hemL (CVS48_03350), CVS48_07045.
Step 4: 5-Aminolevulinate <=> Porphobilinogen. 2 5-Aminolevulinate <=> Porphobilinogen + 2 H2O (R00036, EC 4.2.1.24). Catalysed by porphobilinogen synthase: CVS48_06600.
Step 5: Porphobilinogen <=> Hydroxymethylbilane. 4 Porphobilinogen + H2O <=> Hydroxymethylbilane + 4 Ammonia (R00084, EC 2.5.1.61). Catalysed by hydroxymethylbilane synthase: CVS48_26800.
Step 6: Hydroxymethylbilane <=> Uroporphyrinogen III. Hydroxymethylbilane <=> Uroporphyrinogen III + H2O (R03165, EC 4.2.1.75). Catalysed by uroporphyrinogen-III synthase: CVS48_26795.
Step 7: Uroporphyrinogen III <=> Coproporphyrinogen III. Uroporphyrinogen III <=> Coproporphyrinogen III + 4 CO2 (R03197, EC 4.1.1.37). Catalysed by uroporphyrinogen decarboxylase: CVS48_04075.
Step 8: Coproporphyrinogen III <=> Protoporphyrinogen IX. Coproporphyrinogen III + Oxygen <=> Protoporphyrinogen IX + 2 CO2 + 2 H2O (R03220, EC 1.3.3.3). Catalysed by coproporphyrinogen III oxidase: CVS48_14340. Alternatively: Coproporphyrinogen III + 2 S-Adenosyl-L-methionine <=> Protoporphyrinogen IX + 2 CO2 + 2 L-Methionine + 2 5'-Deoxyadenosine (R06895, EC 1.3.98.3). Catalysed by oxygen-independent coproporphyrinogen III oxidase: hemN (CVS48_15110).
Step 9: Protoporphyrinogen IX => Protoporphyrin. Protoporphyrinogen IX + 3 Acceptor <=> Protoporphyrin + 3 Reduced acceptor (R12605, EC 1.3.99.-). Catalysed by protoporphyrinogen IX oxidase: CVS48_22965, CVS48_27940.
Step 10: Protoporphyrin <=> Heme. Protoporphyrin + Fe2+ <=> Heme + 2 H+ (R00310, EC 4.98.1.1). Catalysed by protoporphyrin/coproporphyrin ferrochelatase: CVS48_00435.

[Ubiquinone biosynthesis, prokaryotes, chorismate (+ polyprenyl-PP) => ubiquinol (module M00117, complete in this genome)]
Step 1: Chorismate <=> 4-Hydroxybenzoate. 4-Hydroxybenzoate + Pyruvate <=> Chorismate (R01302, EC 4.1.3.40). Catalysed by chorismate lyase: CVS48_16575.
Step 2: 4-Hydroxybenzoate + all-trans-Polyprenyl diphosphate <=> 4-Hydroxy-3-polyprenylbenzoate. all-trans-Polyprenyl diphosphate + 4-Hydroxybenzoate <=> 4-Hydroxy-3-polyprenylbenzoate + Diphosphate (R05000, EC 2.5.1.39). Catalysed by 4-hydroxybenzoate polyprenyltransferase: CVS48_06890.
Step 3: 4-Hydroxy-3-polyprenylbenzoate <=> 2-Polyprenylphenol. 2-Polyprenylphenol + CO2 <=> 4-Hydroxy-3-polyprenylbenzoate (R04985, EC 4.1.1.98). Catalysed by 4-hydroxy-3-polyprenylbenzoate decarboxylase: CVS48_13085; flavin prenyltransferase: CVS48_09095.
Step 4: 2-Polyprenylphenol <=> 2-Polyprenyl-6-hydroxyphenol. 2-Polyprenylphenol + NADPH + H+ + Oxygen <=> 2-Polyprenyl-6-hydroxyphenol + NADP+ + H2O (R08768, EC 1.14.13.240). Catalysed by 2-polyprenylphenol 6-hydroxylase: CVS48_04210.
Step 5: 2-Polyprenyl-6-hydroxyphenol <=> 2-Polyprenyl-6-methoxyphenol. 2-Polyprenyl-6-hydroxyphenol + S-Adenosyl-L-methionine <=> 2-Polyprenyl-6-methoxyphenol + S-Adenosyl-L-homocysteine (R08769, EC 2.1.1.222). Catalysed by 2-polyprenyl-6-hydroxyphenyl methylase / 3-demethylubiquinone-9 3-methyltransferase: CVS48_27540.
Step 6: 2-Polyprenyl-6-methoxyphenol <=> 2-Methoxy-6-all-trans-polyprenyl-1,4-benzoquinol. 2-Polyprenyl-6-methoxyphenol + Oxygen <=> 2-Methoxy-6-all-trans-polyprenyl-1,4-benzoquinol + H2O (R12658, EC 1.14.13.-). Catalysed by 2-octaprenyl-6-methoxyphenol hydroxylase: CVS48_01400.
Step 7: 2-Methoxy-6-all-trans-polyprenyl-1,4-benzoquinol <=> 5-Methoxy-2-methyl-3-(all-trans-polyprenyl)benzene-1,4-diol. S-Adenosyl-L-methionine + 2-Methoxy-6-all-trans-polyprenyl-1,4-benzoquinol <=> S-Adenosyl-L-homocysteine + 5-Methoxy-2-methyl-3-(all-trans-polyprenyl)benzene-1,4-diol (R09737, EC 2.1.1.201). Catalysed by demethylmenaquinone methyltransferase / 2-methoxy-6-polyprenyl-1,4-benzoquinol methylase: CVS48_03745.
Step 8: 5-Methoxy-2-methyl-3-(all-trans-polyprenyl)benzene-1,4-diol <=> 3-Demethylubiquinol. 5-Methoxy-2-methyl-3-(all-trans-polyprenyl)benzene-1,4-diol + Reduced acceptor + Oxygen <=> 3-Demethylubiquinol + Acceptor + H2O (R12067, EC 1.14.99.60). Catalysed by 3-demethoxyubiquinol 3-hydroxylase: CVS48_10670.
Step 9: 3-Demethylubiquinol <=> Ubiquinol. S-Adenosyl-L-methionine + 3-Demethylubiquinol <=> S-Adenosyl-L-homocysteine + Ubiquinol (R12657, EC 2.1.1.64). Catalysed by 2-polyprenyl-6-hydroxyphenyl methylase / 3-demethylubiquinone-9 3-methyltransferase: CVS48_27540.

[Siroheme biosynthesis, glutamyl-tRNA => siroheme (module M00846, complete in this genome)]
Step 1: L-Glutamyl-tRNA(Glu) <=> (S)-4-Amino-5-oxopentanoate. Reaction R04109 (CVS48_09075), as in step 2 of module M00121.
Step 2: (S)-4-Amino-5-oxopentanoate <=> 5-Aminolevulinate. Reaction R02272 (hemL, CVS48_07045), as in step 3 of module M00121.
Step 3: 5-Aminolevulinate <=> Porphobilinogen. Reaction R00036 (CVS48_06600), as in step 4 of module M00121.
Step 4: Porphobilinogen <=> Hydroxymethylbilane. Reaction R00084 (CVS48_26800), as in step 5 of module M00121.
Step 5: Hydroxymethylbilane <=> Uroporphyrinogen III. Reaction R03165 (CVS48_26795), as in step 6 of module M00121.
Step 6: Uroporphyrinogen III <=> Precorrin 2. 2 S-Adenosyl-L-methionine + Uroporphyrinogen III <=> 2 S-Adenosyl-L-homocysteine + Precorrin 2 (R03194, EC 2.1.1.107). Catalysed by uroporphyrin-III C-methyltransferase / precorrin-2 dehydrogenase / sirohydrochlorin ferrochelatase: cobA (CVS48_13030); uroporphyrin-III C-methyltransferase: CVS48_26790.
Step 7: Precorrin 2 <=> Sirohydrochlorin. Precorrin 2 + NAD+ <=> Sirohydrochlorin + NADH + H+ (R03947, EC 1.3.1.76). Catalysed by uroporphyrin-III C-methyltransferase / precorrin-2 dehydrogenase / sirohydrochlorin ferrochelatase: cobA.
Step 8: Sirohydrochlorin <=> Siroheme. Siroheme + 2 H+ <=> Fe2+ + Sirohydrochlorin (R02864, EC 4.99.1.4). Catalysed by uroporphyrin-III C-methyltransferase / precorrin-2 dehydrogenase / sirohydrochlorin ferrochelatase: cobA.

[Shikimate pathway, phosphoenolpyruvate + erythrose-4P => chorismate (module M00022, complete in this genome)]
Step 1: Phosphoenolpyruvate + D-Erythrose 4-phosphate <=> 2-Dehydro-3-deoxy-D-arabino-heptonate 7-phosphate. Phosphoenolpyruvate + D-Erythrose 4-phosphate + H2O <=> 2-Dehydro-3-deoxy-D-arabino-heptonate 7-phosphate + Orthophosphate (R01826, EC 2.5.1.54). Catalysed by 3-deoxy-7-phosphoheptulonate synthase: CVS48_19130, CVS48_26660.
Step 2: 2-Dehydro-3-deoxy-D-arabino-heptonate 7-phosphate <=> 3-Dehydroquinate. 2-Dehydro-3-deoxy-D-arabino-heptonate 7-phosphate <=> 3-Dehydroquinate + Orthophosphate (R03083, EC 4.2.3.4). Catalysed by 3-dehydroquinate synthase: CVS48_06765.
Step 3: 3-Dehydroquinate <=> 3-Dehydroshikimate. 3-Dehydroquinate <=> 3-Dehydroshikimate + H2O (R03084, EC 4.2.1.10). Catalysed by 3-dehydroquinate dehydratase II: aroQ (CVS48_03190), CVS48_10005, CVS48_25155.
Step 4: 3-Dehydroshikimate <=> Shikimate. Shikimate + NADP+ <=> 3-Dehydroshikimate + NADPH + H+ (R02413, EC 1.1.1.25). Catalysed by shikimate dehydrogenase: CVS48_03245.
Step 5: Shikimate <=> Shikimate 3-phosphate. ATP + Shikimate <=> ADP + Shikimate 3-phosphate (R02412, EC 2.7.1.71). Catalysed by shikimate kinase: CVS48_06760.
Step 6: Shikimate 3-phosphate <=> 5-O-(1-Carboxyvinyl)-3-phosphoshikimate. Phosphoenolpyruvate + Shikimate 3-phosphate <=> Orthophosphate + 5-O-(1-Carboxyvinyl)-3-phosphoshikimate (R03460, EC 2.5.1.19). Catalysed by 3-phosphoshikimate 1-carboxyvinyltransferase: aroA (CVS48_27505).
Step 7: 5-O-(1-Carboxyvinyl)-3-phosphoshikimate <=> Chorismate. 5-O-(1-Carboxyvinyl)-3-phosphoshikimate <=> Chorismate + Orthophosphate (R01714, EC 4.2.3.5). Catalysed by chorismate synthase: CVS48_14905.

[Tryptophan biosynthesis, chorismate => tryptophan (module M00023, complete in this genome)]
Step 1: Chorismate <=> Anthranilate. Chorismate + Ammonia <=> Anthranilate + Pyruvate + H2O (R00985, EC 4.1.3.27). Catalysed by anthranilate synthase component I: CVS48_04235; anthranilate synthase component II: CVS48_04240. Alternatively: Chorismate + L-Glutamine <=> Anthranilate + Pyruvate + L-Glutamate (R00986, EC 4.1.3.27). Catalysed by anthranilate synthase component I: CVS48_04235; anthranilate synthase component II: CVS48_04240.
Step 2: Anthranilate <=> N-(5-Phospho-D-ribosyl)anthranilate. N-(5-Phospho-D-ribosyl)anthranilate + Diphosphate <=> Anthranilate + 5-Phospho-alpha-D-ribose 1-diphosphate (R01073, EC 2.4.2.18). Catalysed by anthranilate phosphoribosyltransferase: trpD (CVS48_04245).
Step 3: N-(5-Phospho-D-ribosyl)anthranilate <=> 1-(2-Carboxyphenylamino)-1-deoxy-D-ribulose 5-phosphate (R03509, EC 5.3.1.24). Catalysed by phosphoribosylanthranilate isomerase: CVS48_14995.
Step 4: 1-(2-Carboxyphenylamino)-1-deoxy-D-ribulose 5-phosphate <=> Indoleglycerol phosphate. 1-(2-Carboxyphenylamino)-1-deoxy-D-ribulose 5-phosphate <=> Indoleglycerol phosphate + CO2 + H2O (R03508, EC 4.1.1.48). Catalysed by indole-3-glycerol phosphate synthase: CVS48_04250.
Step 5: Indoleglycerol phosphate <=> L-Tryptophan. L-Serine + Indoleglycerol phosphate <=> L-Tryptophan + D-Glyceraldehyde 3-phosphate + H2O (R02722, EC 4.2.1.20). Catalysed by tryptophan synthase alpha chain: trpA (CVS48_09955), CVS48_28395; tryptophan synthase beta chain: trpB (CVS48_09960), trpB (CVS48_28400).

[Glyoxylate cycle (module M00012, complete in this genome)]
Step 1: Acetyl-CoA + Oxaloacetate <=> Citrate. Citrate + CoA <=> Acetyl-CoA + H2O + Oxaloacetate (R00351, EC 2.3.3.1, 2.3.3.5). Catalysed by citrate synthase: CVS48_09115, gltA (CVS48_27885); 2-methylcitrate synthase: CVS48_27930.
Step 2: Citrate <=> cis-Aconitate. Citrate <=> cis-Aconitate + H2O (R01325, EC 4.2.1.3). Catalysed by aconitate hydratase: acnA (CVS48_12260), acnA (CVS48_23530); aconitate hydratase 2 / 2-methylisocitrate dehydratase: acnB (CVS48_23475).
Step 3: cis-Aconitate <=> Isocitrate. Isocitrate <=> cis-Aconitate + H2O (R01900, EC 4.2.1.3). Catalysed by aconitate hydratase: acnA; aconitate hydratase 2 / 2-methylisocitrate dehydratase: acnB.
Step 4: Isocitrate <=> Glyoxylate. Isocitrate <=> Succinate + Glyoxylate (R00479, EC 4.1.3.1). Catalysed by isocitrate/methylisocitrate lyase: CVS48_23215.
Step 5: Acetyl-CoA + Glyoxylate <=> (S)-Malate. (S)-Malate + CoA <=> Acetyl-CoA + H2O + Glyoxylate (R00472, EC 2.3.3.9). Catalysed by malate synthase: CVS48_06865.
Step 6: (S)-Malate <=> Oxaloacetate. (S)-Malate + NAD+ <=> Oxaloacetate + NADH + H+ (R00342, EC 1.1.1.37). Catalysed by malate dehydrogenase: CVS48_27920.

[Threonine biosynthesis, aspartate => homoserine => threonine (module M00018, complete in this genome)]
Step 1: L-Aspartate <=> 4-Phospho-L-aspartate. ATP + L-Aspartate <=> ADP + 4-Phospho-L-aspartate (R00480, EC 2.7.2.4). Catalysed by aspartate kinase: CVS48_24035.
Step 2: 4-Phospho-L-aspartate <=> L-Aspartate 4-semialdehyde. L-Aspartate 4-semialdehyde + Orthophosphate + NADP+ <=> 4-Phospho-L-aspartate + NADPH + H+ (R02291, EC 1.2.1.11). Catalysed by aspartate-semialdehyde dehydrogenase: asd (CVS48_14975).
Step 3: L-Aspartate 4-semialdehyde <=> L-Homoserine. L-Homoserine + NAD+ <=> L-Aspartate 4-semialdehyde + NADH + H+ (R01773, EC 1.1.1.3). Catalysed by homoserine dehydrogenase: CVS48_26700. Alternatively: L-Homoserine + NADP+ <=> L-Aspartate 4-semialdehyde + NADPH + H+ (R01775, EC 1.1.1.3). Catalysed by homoserine dehydrogenase: CVS48_26700.
Step 4: L-Homoserine <=> O-Phospho-L-homoserine. ATP + L-Homoserine <=> ADP + O-Phospho-L-homoserine (R01771, EC 2.7.1.39). Catalysed by homoserine kinase type II: CVS48_14855.
Step 5: O-Phospho-L-homoserine <=> L-Threonine. O-Phospho-L-homoserine + H2O <=> L-Threonine + Orthophosphate (R01466, EC 4.2.3.1). Catalysed by threonine synthase: CVS48_26695, CVS48_28245.

[Leucine biosynthesis, 2-oxoisovalerate => 2-oxoisocaproate (module M00432, complete in this genome)]
Step 1: 3-Methyl-2-oxobutanoic acid + Acetyl-CoA <=> alpha-Isopropylmalate. alpha-Isopropylmalate + CoA <=> Acetyl-CoA + 3-Methyl-2-oxobutanoic acid + H2O (R01213, EC 2.3.3.13). Catalysed by 2-isopropylmalate synthase: leuA (CVS48_05400).
Step 2: alpha-Isopropylmalate <=> (2R,3S)-3-Isopropylmalate. alpha-Isopropylmalate <=> 2-Isopropylmaleate + H2O (R03968, EC 4.2.1.33). Catalysed by 3-isopropylmalate/(R)-2-methylmalate dehydratase large subunit: leuC (CVS48_07385), leuC (CVS48_14960), CVS48_16530; 3-isopropylmalate/(R)-2-methylmalate dehydratase small subunit: leuD (CVS48_07390), leuD (CVS48_14965), CVS48_16535. Then: (2R,3S)-3-Isopropylmalate <=> 2-Isopropylmaleate + H2O (R04001, EC 4.2.1.33). Catalysed by 3-isopropylmalate/(R)-2-methylmalate dehydratase large subunit: leuC, CVS48_16530; 3-isopropylmalate/(R)-2-methylmalate dehydratase small subunit: leuD, CVS48_16535.
Step 3: (2R,3S)-3-Isopropylmalate => 4-Methyl-2-oxopentanoate. (2R,3S)-3-Isopropylmalate + NAD+ <=> (2S)-2-Isopropyl-3-oxosuccinate + NADH + H+ (R04426, EC 1.1.1.85). Catalysed by 3-isopropylmalate dehydrogenase: leuB (CVS48_14970). Then: 4-Methyl-2-oxopentanoate + CO2 <=> (2S)-2-Isopropyl-3-oxosuccinate (R01652). Non-enzymatic.

[dTDP-L-Rha biosynthesis, Glc-1P => dTDP-L-Rha (module M00793, complete in this genome)]
Step 1: D-Glucose 1-phosphate <=> dTDP-glucose. dTTP + D-Glucose 1-phosphate <=> Diphosphate + dTDP-glucose (R02328, EC 2.7.7.24). Catalysed by glucose-1-phosphate thymidylyltransferase: rfbA (CVS48_06985).
Step 2: dTDP-glucose <=> dTDP-4-oxo-6-deoxy-D-glucose. dTDP-glucose <=> dTDP-4-oxo-6-deoxy-D-glucose + H2O (R06513, EC 4.2.1.46). Catalysed by dTDP-glucose 4,6-dehydratase: rfbB (CVS48_06975).
Step 3: dTDP-4-oxo-6-deoxy-D-glucose <=> dTDP-4-dehydro-beta-L-rhamnose (R06514, EC 5.1.3.13). Catalysed by dTDP-4-dehydrorhamnose 3,5-epimerase: rfbC (CVS48_06990), rfbC (CVS48_16735).
Step 4: dTDP-4-dehydro-beta-L-rhamnose <=> dTDP-L-rhamnose. dTDP-L-rhamnose + NADP+ <=> dTDP-4-dehydro-beta-L-rhamnose + NADPH + H+ (R02777, EC 1.1.1.133). Catalysed by dTDP-4-dehydrorhamnose reductase: rfbD (CVS48_06980).

[Phenylalanine biosynthesis, chorismate => phenylpyruvate => phenylalanine (module M00024, complete in this genome)]
Step 1: Chorismate <=> Prephenate (R01715, EC 5.4.99.5). Catalysed by chorismate mutase / prephenate dehydratase: CVS48_27520.
Step 2: Prephenate <=> Phenylpyruvate. Prephenate <=> Phenylpyruvate + H2O + CO2 (R01373, EC 4.2.1.51). Catalysed by chorismate mutase / prephenate dehydratase: CVS48_27520.
Step 3: Phenylpyruvate <=> L-Phenylalanine. L-Phenylalanine + 2-Oxoglutarate <=> Phenylpyruvate + L-Glutamate (R00694, EC 2.6.1.1, 2.6.1.57, 2.6.1.9). Catalysed by aspartate aminotransferase: CVS48_03290, CVS48_17890, CVS48_18070, CVS48_20250; histidinol-phosphate aminotransferase: CVS48_05105, CVS48_14720, CVS48_27515; aromatic-amino-acid transaminase: CVS48_21950.

[Photorespiration (module M00532, partly present)]
Step 1: D-Ribulose 1,5-bisphosphate <=> 2-Phosphoglycolate + 3-Phospho-D-glycerate. Reaction R03140. No gene is listed for this step.
Step 2: 2-Phosphoglycolate <=> Glycolate. 2-Phosphoglycolate + H2O <=> Glycolate + Orthophosphate (R01334, EC 3.1.3.18). Catalysed by phosphoglycolate phosphatase: CVS48_04230, CVS48_07905, CVS48_28370.
Step 3: Glycolate + Oxygen <=> Glyoxylate + Hydrogen peroxide (R00475, EC 1.1.3.15). Catalysed by glycolate dehydrogenase FAD-linked subunit: CVS48_26650; glycolate dehydrogenase FAD-binding subunit: CVS48_26645; glycolate dehydrogenase iron-sulfur subunit: CVS48_26640.
Step 4: Hydrogen peroxide <=> Oxygen. 2 Hydrogen peroxide <=> Oxygen + 2 H2O (R00009, EC 1.11.1.6). Catalysed by catalase: CVS48_06060, CVS48_17645.
Step 5: From the product of step 3: Glyoxylate + L-Glutamate <=> 2-Oxoglutarate + Glycine. Glycine + 2-Oxoglutarate <=> Glyoxylate + L-Glutamate (R00372, EC 2.6.1.44, 2.6.1.-). Catalysed by alanine-glyoxylate transaminase / serine-glyoxylate transaminase / serine-pyruvate transaminase: CVS48_20325; 2-aminoadipate transaminase: CVS48_06895, CVS48_07860.
- Alternative to step 5: Glyoxylate => Glycine. L-Alanine + Glyoxylate <=> Pyruvate + Glycine (R00369, EC 2.6.1.44, 2.6.1.-). Catalysed by alanine-glyoxylate transaminase / serine-glyoxylate transaminase / serine-pyruvate transaminase: CVS48_20325; 2-aminoadipate transaminase: CVS48_06895, CVS48_07860.
Step 6: Glycine <=> L-Serine. 5,10-Methylenetetrahydrofolate + Glycine + H2O <=> Tetrahydrofolate + L-Serine (R00945, EC 2.1.2.1). Catalysed by glycine hydroxymethyltransferase: glyA (CVS48_01175), glyA (CVS48_02970).
Step 7: L-Serine + Glyoxylate <=> Hydroxypyruvate + Glycine (R00588, EC 2.6.1.45). Catalysed by alanine-glyoxylate transaminase / serine-glyoxylate transaminase / serine-pyruvate transaminase: CVS48_20325.
Step 8: Hydroxypyruvate <=> D-Glycerate. D-Glycerate + NAD+ <=> Hydroxypyruvate + NADH + H+ (R01388, EC 1.1.1.81). Catalysed by glyoxylate/hydroxypyruvate reductase: CVS48_02640, CVS48_05910, CVS48_10010. Alternatively: D-Glycerate + NADP+ <=> Hydroxypyruvate + NADPH + H+ (R01392, EC 1.1.1.79, 1.1.1.81). Catalysed by glyoxylate/hydroxypyruvate reductase: CVS48_02640, CVS48_05910, CVS48_10010.
Step 9: D-Glycerate <=> 3-Phospho-D-glycerate. Reaction R01514. No gene is listed for this step.
Step 10: From the product of step 7: Glycine <=> Ammonia. Glycine + Tetrahydrofolate + NAD+ <=> 5,10-Methylenetetrahydrofolate + Ammonia + CO2 + NADH + H+ (R01221, EC 1.4.1.27). Catalysed by glycine cleavage system P protein (glycine dehydrogenase): CVS48_10590; dihydrolipoyl dehydrogenase: lpdA (CVS48_09270), lpdA (CVS48_16085), lpdA (CVS48_16690), CVS48_19750, lpdA (CVS48_27800); glycine cleavage system T protein (aminomethyltransferase): gcvT (CVS48_10580); glycine cleavage system H protein: gcvH (CVS48_10585).

[Riboflavin biosynthesis, plants and bacteria, GTP => riboflavin/FMN/FAD (module M00125, partly present)]
Step 1: GTP <=> 2,5-Diamino-6-(5-phospho-D-ribosylamino)pyrimidin-4(3H)-one. GTP + 4 H2O <=> Formate + 2,5-Diamino-6-(5-phospho-D-ribosylamino)pyrimidin-4(3H)-one + 2 Orthophosphate (R00425, EC 3.5.4.25). Catalysed by 3,4-dihydroxy 2-butanone 4-phosphate synthase / GTP cyclohydrolase II: ribB (CVS48_11025).
Step 2: 2,5-Diamino-6-(5-phospho-D-ribosylamino)pyrimidin-4(3H)-one <=> 5-Amino-6-(5'-phosphoribosylamino)uracil. 2,5-Diamino-6-(5-phospho-D-ribosylamino)pyrimidin-4(3H)-one + H2O <=> 5-Amino-6-(5'-phosphoribosylamino)uracil + Ammonia (R03459, EC 3.5.4.26). Catalysed by diaminohydroxyphosphoribosylaminopyrimidine deaminase / 5-amino-6-(5-phosphoribosylamino)uracil reductase: ribD (CVS48_02950).
Step 3: 5-Amino-6-(5'-phosphoribosylamino)uracil <=> 5-Amino-6-(5'-phospho-D-ribitylamino)uracil. 5-Amino-6-(5'-phospho-D-ribitylamino)uracil + NADP+ <=> 5-Amino-6-(5'-phosphoribosylamino)uracil + NADPH + H+ (R03458, EC 1.1.1.193). Catalysed by diaminohydroxyphosphoribosylaminopyrimidine deaminase / 5-amino-6-(5-phosphoribosylamino)uracil reductase: ribD.
Step 4: 5-Amino-6-(5'-phospho-D-ribitylamino)uracil <=> 5-Amino-6-(1-D-ribitylamino)uracil. Reaction R07280. No gene is listed for this step.
Step 5: New starting compound: D-Ribulose 5-phosphate <=> L-3,4-Dihydroxybutan-2-one 4-phosphate. D-Ribulose 5-phosphate <=> L-3,4-Dihydroxybutan-2-one 4-phosphate + Formate (R07281, EC 4.1.99.12). Catalysed by 3,4-dihydroxy 2-butanone 4-phosphate synthase: CVS48_05770; 3,4-dihydroxy 2-butanone 4-phosphate synthase / GTP cyclohydrolase II: ribB.
Step 6: 5-Amino-6-(1-D-ribitylamino)uracil + L-3,4-Dihydroxybutan-2-one 4-phosphate <=> 6,7-Dimethyl-8-(D-ribityl)lumazine. 5-Amino-6-(1-D-ribitylamino)uracil + L-3,4-Dihydroxybutan-2-one 4-phosphate <=> 6,7-Dimethyl-8-(D-ribityl)lumazine + 2 H2O + Orthophosphate (R04457, EC 2.5.1.78). Catalysed by 6,7-dimethyl-8-ribityllumazine synthase: CVS48_11030.
Step 7: 6,7-Dimethyl-8-(D-ribityl)lumazine <=> Riboflavin. 2 6,7-Dimethyl-8-(D-ribityl)lumazine <=> Riboflavin + 5-Amino-6-(1-D-ribitylamino)uracil (R00066, EC 2.5.1.9). Catalysed by riboflavin synthase: CVS48_16020.
Step 8: Riboflavin <=> FMN. ATP + Riboflavin <=> ADP + FMN (R00549, EC 2.7.1.26). Catalysed by riboflavin kinase / FMN adenylyltransferase: CVS48_22245.
Step 9: FMN <=> FAD. ATP + FMN <=> Diphosphate + FAD (R00161, EC 2.7.7.2). Catalysed by riboflavin kinase / FMN adenylyltransferase: CVS48_22245.
